Valine, leucine and isoleucine biosynthesis in Nitrosococcus oceani ATCC 19707
Subsystem of KBase model GCF_000012805.1, a genome-scale metabolic model of Nitrosococcus oceani ATCC 19707. It holds 10 reactions and 8 genes.
The model file names no subsystems; reactions are grouped by the subsystem or pathway that their identifiers have in BiGG, VMH, KEGG or MetaCyc, so a group may be only a fragment of its pathway.

1. (S)-2-Aceto-2-hydroxybutanoate:NADP+ oxidoreductase (isomerizing), EC 1.1.1.86, 5.4.99.3
   2-Aceto-2-hydroxybutanoate ⇌ (R)-3-Hydroxy-3-methyl-2-oxopentanoate  (cytosol)
   Genes: NOC_RS13405
   KEGG R05069

2. (R)-2,3-Dihydroxy-3-methylpentanoate:NADP+ oxidoreductase (isomerizing), EC 1.1.1.86
   NADP + 2,3-Dihydroxy-3-methylvalerate ⇌ NADPH + H+ + (R)-3-Hydroxy-3-methyl-2-oxopentanoate  (cytosol)
   Genes: NOC_RS13405
   KEGG R05068

3. L-Valine:pyruvate aminotransferase, EC 2.6.1.66
   Pyruvate + L-Valine ⇌ L-Alanine + 3-Methyl-2-oxobutanoate  (cytosol)
   Genes: NOC_RS04795
   KEGG R01215

4. acetyl-CoA:3-methyl-2-oxobutanoate C-acetyltransferase (thioester-hydrolysing, carboxymethyl-forming), EC 2.3.3.13, 4.1.3.12
   H2O + Acetyl-CoA + 3-Methyl-2-oxobutanoate → CoA + H+ + 2-Isopropylmalate  (cytosol)
   Genes: NOC_RS13395
   KEGG R01213

5. 2-Isopropylmalate hydro-lyase, EC 4.2.1.33
   2-Isopropylmalate ⇌ H2O + 2-Isopropylmaleate  (cytosol)
   Genes: NOC_RS05530 or NOC_RS15540 or (NOC_RS15540 and NOC_RS05530)
   KEGG R03968

6. 3-Isopropylmalate hydro-lyase, EC 4.2.1.33
   3-Isopropylmalate ⇌ H2O + 2-Isopropylmaleate  (cytosol)
   Genes: NOC_RS05530 or NOC_RS15540 or (NOC_RS15540 and NOC_RS05530)
   KEGG R04001

7. 3-Isopropylmalate:NAD+ oxidoreductase, EC 1.1.1.85
   NAD + 3-Isopropylmalate ⇌ NADH + H+ + 2-isopropyl-3-oxosuccinate  (cytosol)
   Genes: NOC_RS05535
   KEGG R04426

8. L-Isoleucine:NAD+ oxidoreductase(deaminating), EC 1.4.1.9
   H2O + NAD + L-Isoleucine ⇌ NADH + NH3 + H+ + 3MOP  (cytosol)
   Genes: NOC_RS07765
   KEGG R02196

9. (R)-2,3-Dihydroxy-3-methylpentanoate hydro-lyase, EC 4.2.1.9
   2,3-Dihydroxy-3-methylvalerate → H2O + 3MOP  (cytosol)
   Genes: NOC_RS10735
   KEGG R05070

10. (R)-2,3-Dihydroxy-3-methylbutanoate:NADP+ oxidoreductase (isomerizing), EC 1.1.1.86
   NADP + 2,3-Dihydroxy-isovalerate ⇌ NADPH + H+ + 2-Oxo-3-hydroxyisovalerate  (cytosol)
   Genes: NOC_RS13405
   KEGG R04440

Genes: NOC_RS13395, NOC_RS13405, NOC_RS04795, NOC_RS05530, NOC_RS15540, NOC_RS05535, NOC_RS07765, NOC_RS10735